Nucleotide metabolism - Leishmania donovani
KEGG pathway ldo01232
Organism: Leishmania donovani (Eukaryotes > Protists > Euglenozoa > Kinetoplasts)
The steps and any description are KEGG's general ones. This genome's genes are matched to them by orthology.
Class: Pathway map

Deoxyribonucleotide biosynthesis, ADP/GDP/CDP/UDP => dATP/dGTP/dCTP/dUTP (module M00053, complete in this genome)
Step 1: ADP => dADP. dADP + Thioredoxin disulfide + H2O <=> Thioredoxin + ADP (R02017, EC 1.17.4.1). Catalysed by ribonucleoside-diphosphate reductase subunit M1: LDBPK_280980; ribonucleoside-diphosphate reductase subunit M2: LDBPK_271970.
Step 2: dADP <=> dATP. ATP + dADP <=> ADP + dATP (R01137, EC 2.7.4.6). Catalysed by nucleoside-diphosphate kinase: LDBPK_323110, LDBPK_353910.
Step 3: New starting compound: GDP => dGDP. dGDP + Thioredoxin disulfide + H2O <=> GDP + Thioredoxin (R02019, EC 1.17.4.1). Catalysed by ribonucleoside-diphosphate reductase subunit M1: LDBPK_280980; ribonucleoside-diphosphate reductase subunit M2: LDBPK_271970.
Step 4: dGDP <=> dGTP. ATP + dGDP <=> ADP + dGTP (R01857, EC 2.7.4.6). Catalysed by nucleoside-diphosphate kinase: LDBPK_323110, LDBPK_353910.
Step 5: New starting compound: CDP => dCDP. dCDP + Thioredoxin disulfide + H2O <=> Thioredoxin + CDP (R02024, EC 1.17.4.1). Catalysed by ribonucleoside-diphosphate reductase subunit M1: LDBPK_280980; ribonucleoside-diphosphate reductase subunit M2: LDBPK_271970.
Step 6: dCDP <=> dCTP. ATP + dCDP <=> ADP + dCTP (R02326, EC 2.7.4.6). Catalysed by nucleoside-diphosphate kinase: LDBPK_323110, LDBPK_353910.
Step 7: New starting compound: UDP <=> dUDP. dUDP + Thioredoxin disulfide + H2O <=> Thioredoxin + UDP (R02018, EC 1.17.4.1). Catalysed by ribonucleoside-diphosphate reductase subunit M1: LDBPK_280980; ribonucleoside-diphosphate reductase subunit M2: LDBPK_271970.
Step 8: dUDP <=> dUTP. ATP + dUDP <=> ADP + dUTP (R02331, EC 2.7.4.6). Catalysed by nucleoside-diphosphate kinase: LDBPK_323110, LDBPK_353910.

Pyrimidine deoxyribonucleotide biosynthesis, UDP => dTTP (module M00938, complete in this genome)
Step 1: UDP <=> dUDP. Reaction R02018 (LDBPK_280980, LDBPK_271970), as in step 7 of module M00053.
Step 2: dUDP <=> dUTP. Reaction R02331 (LDBPK_323110, LDBPK_353910), as in step 8 of module M00053.
Step 3: dUTP => dUMP. dUTP + H2O <=> dUMP + Diphosphate (R02100, EC 3.6.1.23). Catalysed by dUTP diphosphatase: LDBPK_060580.
Step 4: dUMP => dTMP. dUMP + 5,10-Methylenetetrahydrofolate <=> Dihydrofolate + dTMP (R02101, EC 2.1.1.45). Catalysed by dihydrofolate reductase / thymidylate synthase: LDBPK_060890.
Step 5: dTMP => dTDP. ATP + dTMP <=> ADP + dTDP (R02094, EC 2.7.4.9). Catalysed by dTMP kinase: LDBPK_100040.
Step 6: dTDP <=> dTTP. ATP + dTDP <=> ADP + dTTP (R02093, EC 2.7.4.6). Catalysed by nucleoside-diphosphate kinase: LDBPK_323110, LDBPK_353910.

Guanine ribonucleotide biosynthesis, IMP => GDP,GTP (module M00050, complete in this genome)
Step 1: IMP => Xanthosine 5'-phosphate. IMP + NAD+ + H2O <=> Xanthosine 5'-phosphate + NADH + H+ (R01130, EC 1.1.1.205). Catalysed by IMP dehydrogenase: LDBPK_191590.
Step 2: Xanthosine 5'-phosphate => GMP. ATP + Xanthosine 5'-phosphate + Ammonia <=> AMP + Diphosphate + GMP (R01230, EC 6.3.5.2). Catalysed by GMP synthase (glutamine-hydrolysing): LDBPK_220013. Alternatively: ATP + Xanthosine 5'-phosphate + L-Glutamine + H2O <=> AMP + Diphosphate + GMP + L-Glutamate (R01231, EC 6.3.5.2). Catalysed by GMP synthase (glutamine-hydrolysing): LDBPK_220013.
Step 3: GMP <=> GDP. ATP + GMP <=> ADP + GDP (R00332, EC 2.7.4.8). Catalysed by guanylate kinase: LDBPK_331150, LDBPK_362390.
Step 4: GDP <=> GTP. ATP + GDP <=> ADP + GTP (R00330, EC 2.7.4.6). Catalysed by nucleoside-diphosphate kinase: LDBPK_323110, LDBPK_353910.

Pyrimidine ribonucleotide biosynthesis, UMP => UDP/UTP,CDP/CTP (module M00052, complete in this genome)
Step 1: UMP <=> UDP. ATP + UMP <=> ADP + UDP (R00158, EC 2.7.4.14). Catalysed by UMP-CMP kinase 2, mitochondrial: LDBPK_070095.
Step 2: UDP <=> UTP. ATP + UDP <=> ADP + UTP (R00156, EC 2.7.4.6). Catalysed by nucleoside-diphosphate kinase: LDBPK_323110, LDBPK_353910.
Step 3: UTP => CTP. ATP + UTP + Ammonia <=> ADP + Orthophosphate + CTP (R00571, EC 6.3.4.2). Catalysed by CTP synthase: LDBPK_200630. Alternatively: ATP + UTP + L-Glutamine + H2O <=> ADP + Orthophosphate + CTP + L-Glutamate (R00573, EC 6.3.4.2). Catalysed by CTP synthase: LDBPK_200630.
Step 4: CTP <=> CDP. ATP + CDP <=> ADP + CTP (R00570, EC 2.7.4.6). Catalysed by nucleoside-diphosphate kinase: LDBPK_323110, LDBPK_353910.

Adenine ribonucleotide biosynthesis, IMP => ADP,ATP (module M00049, complete in this genome)
Step 1: IMP => N6-(1,2-Dicarboxyethyl)-AMP. GTP + IMP + L-Aspartate <=> GDP + Orthophosphate + N6-(1,2-Dicarboxyethyl)-AMP (R01135, EC 6.3.4.4). Catalysed by adenylosuccinate synthase: LDBPK_131090.
Step 2: N6-(1,2-Dicarboxyethyl)-AMP => AMP. N6-(1,2-Dicarboxyethyl)-AMP <=> Fumarate + AMP (R01083, EC 4.3.2.2). Catalysed by adenylosuccinate lyase: LDBPK_040440.
Step 3: AMP <=> ADP. ATP + AMP <=> 2 ADP (R00127, EC 2.7.4.3). Catalysed by adenylate kinase: LDBPK_040960, LDBPK_211490, LDBPK_252480, LDBPK_340120, LDBPK_340130, LDBPK_361410; adenylate kinase: LDBPK_301880.
Step 4: ADP <=> ATP. ATP + NDP <=> ADP + Nucleoside triphosphate (R00331, EC 2.7.4.6). Catalysed by nucleoside-diphosphate kinase: LDBPK_323110, LDBPK_353910.

Further reactions
* AMP => IMP. AMP + H2O <=> IMP + Ammonia (R00181, EC 3.5.4.6). Catalysed by AMP deaminase: LDBPK_322690, LDBPK_354860.
* Adenosine => Inosine. Adenosine + H2O <=> Inosine + Ammonia (R01560, EC 3.5.4.4). Catalysed by adenosine deaminase: LDBPK_352200.
* Guanine => Xanthine. Guanine + H2O <=> Xanthine + Ammonia (R01676, EC 3.5.4.3). Catalysed by guanine deaminase: LDBPK_290920.
* Adenine <=> AMP. AMP + Diphosphate <=> Adenine + 5-Phospho-alpha-D-ribose 1-diphosphate (R00190, EC 2.4.2.7). Catalysed by adenine phosphoribosyltransferase: LDBPK_260120.
* Hypoxanthine => IMP. IMP + Diphosphate <=> Hypoxanthine + 5-Phospho-alpha-D-ribose 1-diphosphate (R01132, EC 2.4.2.8). Catalysed by hypoxanthine phosphoribosyltransferase: LDBPK_210980.
* GDP => GMP. GDP + H2O <=> GMP + Orthophosphate (R00328, EC 3.6.1.6). Catalysed by ectonucleoside triphosphate diphosphohydrolase 5/6: LDBPK_150030.
* GMP => IMP. IMP + Ammonia + NADP+ <=> GMP + NADPH + H+ (R01134, EC 1.7.1.7). Catalysed by GMP reductase: LDBPK_170870.
* dGMP => Deoxyguanosine. dGMP + H2O <=> Deoxyguanosine + Orthophosphate (R01968, EC 3.1.3.89). Catalysed by 5'-deoxynucleotidase: LDBPK_354170.
* Guanine => GMP. GMP + Diphosphate <=> Guanine + 5-Phospho-alpha-D-ribose 1-diphosphate (R01229, EC 2.4.2.8). Catalysed by hypoxanthine phosphoribosyltransferase: LDBPK_210980.
* dGMP <=> dGDP. ATP + dGMP <=> ADP + dGDP (R02090, EC 2.7.4.8). Catalysed by guanylate kinase: LDBPK_331150, LDBPK_362390.
* Uracil => UMP. UMP + Diphosphate <=> Uracil + 5-Phospho-alpha-D-ribose 1-diphosphate (R00966, EC 2.4.2.9). Catalysed by uracil phosphoribosyltransferase: LDBPK_341110.
* Uridine => UMP. ATP + Uridine <=> ADP + UMP (R00964, EC 2.7.1.48). Catalysed by uridine kinase: LDBPK_312560.
* Uridine => UMP. GTP + Uridine <=> GDP + UMP (R00968, EC 2.7.1.48). Catalysed by uridine kinase: LDBPK_312560.
* Uridine => Uracil. Uridine + H2O <=> Uracil + D-Ribose (R01080, EC 3.2.2.3). Catalysed by inosine/uridine nucleosidase: LDBPK_181570.
* Cytidine => CMP. ATP + Cytidine <=> ADP + CMP (R00513, EC 2.7.1.48). Catalysed by uridine kinase: LDBPK_312560.
* CMP <=> CDP. ATP + CMP <=> ADP + CDP (R00512, EC 2.7.4.14). Catalysed by UMP-CMP kinase 2, mitochondrial: LDBPK_070095.
* Cytidine => CMP. GTP + Cytidine <=> GDP + CMP (R00517, EC 2.7.1.48). Catalysed by uridine kinase: LDBPK_312560.
* Cytidine => Uridine. Cytidine + H2O <=> Uridine + Ammonia (R01878, EC 3.5.4.5). Catalysed by cytidine deaminase: LDBPK_170410.
* dUMP => dUDP. ATP + dUMP <=> ADP + dUDP (R02098, EC 2.7.4.9). Catalysed by dTMP kinase: LDBPK_100040.
* dUMP => Deoxyuridine. dUMP + H2O <=> Deoxyuridine + Orthophosphate (R02102, EC 3.1.3.89). Catalysed by 5'-deoxynucleotidase: LDBPK_354170.
* Deoxyuridine => dUMP. ATP + Deoxyuridine <=> ADP + dUMP (R02099, EC 2.7.1.21). Catalysed by thymidine kinase: LDBPK_211450.
* dCMP => Deoxycytidine. dCMP + H2O <=> Deoxycytidine + Orthophosphate (R01664, EC 3.1.3.89). Catalysed by 5'-deoxynucleotidase: LDBPK_354170.
* dCMP <=> dCDP. ATP + dCMP <=> ADP + dCDP (R01665, EC 2.7.4.14). Catalysed by UMP-CMP kinase 2, mitochondrial: LDBPK_070095.
* Deoxycytidine => Deoxyuridine. Deoxycytidine + H2O <=> Deoxyuridine + Ammonia (R02485, EC 3.5.4.5). Catalysed by cytidine deaminase: LDBPK_170410.
* dTMP => Thymidine. dTMP + H2O <=> Thymidine + Orthophosphate (R01569, EC 3.1.3.89). Catalysed by 5'-deoxynucleotidase: LDBPK_354170.
* Thymidine => dTMP. ATP + Thymidine <=> ADP + dTMP (R01567, EC 2.7.1.21). Catalysed by thymidine kinase: LDBPK_211450.
* Inosine => Hypoxanthine. Inosine + H2O <=> Hypoxanthine + D-Ribose (R01770, EC 3.2.2.1, 3.2.2.2). Catalysed by purine nucleosidase: LDBPK_292910; inosine/uridine nucleosidase: LDBPK_181570.
* Adenosine <=> AMP. ATP + Adenosine <=> ADP + AMP (R00185, EC 2.7.1.20). Catalysed by adenosine kinase: LDBPK_300940, LDBPK_300950, LDBPK_343380.
* Adenosine => Adenine. Adenosine + H2O <=> Adenine + D-Ribose (R01245, EC 3.2.2.1). Catalysed by purine nucleosidase: LDBPK_292910.
* Xanthine => Xanthosine 5'-phosphate. Xanthosine 5'-phosphate + Diphosphate <=> Xanthine + 5-Phospho-alpha-D-ribose 1-diphosphate (R02142, EC 2.4.2.8). Catalysed by hypoxanthine phosphoribosyltransferase: LDBPK_210980.
* Xanthosine => Xanthine. Xanthosine + H2O <=> Xanthine + D-Ribose (R02143, EC 3.2.2.1). Catalysed by purine nucleosidase: LDBPK_292910.
* Guanosine => Guanine. Guanosine + H2O <=> Guanine + D-Ribose (R01677, EC 3.2.2.1). Catalysed by purine nucleosidase: LDBPK_292910.
* XTP => Xanthosine 5'-phosphate. XTP + H2O <=> Xanthosine 5'-phosphate + Diphosphate (R02720, EC 3.6.1.66). Catalysed by XTP/dITP diphosphohydrolase: LDBPK_364860.
* dIDP <=> dITP. ATP + dIDP <=> ADP + dITP (R03530, EC 2.7.4.6). Catalysed by nucleoside-diphosphate kinase: LDBPK_323110, LDBPK_353910.
* dITP => 2'-Deoxyinosine 5'-phosphate. dITP + H2O <=> 2'-Deoxyinosine 5'-phosphate + Diphosphate (R03531, EC 3.6.1.66). Catalysed by XTP/dITP diphosphohydrolase: LDBPK_364860.
* 2'-Deoxyinosine 5'-phosphate => Deoxyinosine. 2'-Deoxyinosine 5'-phosphate + H2O <=> Deoxyinosine + Orthophosphate (R12958, EC 3.1.3.89). Catalysed by 5'-deoxynucleotidase: LDBPK_354170.
* IDP <=> ITP. ATP + IDP <=> ADP + ITP (R00722, EC 2.7.4.6). Catalysed by nucleoside-diphosphate kinase: LDBPK_323110, LDBPK_353910.
* IDP => IMP. IDP + H2O <=> IMP + Orthophosphate (R00961, EC 3.6.1.6). Catalysed by ectonucleoside triphosphate diphosphohydrolase 5/6: LDBPK_150030.
* dAMP <=> dADP. ATP + dAMP <=> ADP + dADP (R01547, EC 2.7.4.3). Catalysed by adenylate kinase: LDBPK_040960, LDBPK_211490, LDBPK_252480, LDBPK_340120, LDBPK_340130, LDBPK_361410; adenylate kinase: LDBPK_301880.
* dAMP => Deoxyadenosine. dAMP + H2O <=> Deoxyadenosine + Orthophosphate (R02088, EC 3.1.3.89). Catalysed by 5'-deoxynucleotidase: LDBPK_354170.
* Deoxyadenosine => Deoxyinosine. Deoxyadenosine + H2O <=> Deoxyinosine + Ammonia (R02556, EC 3.5.4.4). Catalysed by adenosine deaminase: LDBPK_352200.

Modules complete in this genome
* Adenine ribonucleotide biosynthesis, IMP => ADP,ATP (M00049)
* Guanine ribonucleotide biosynthesis, IMP => GDP,GTP (M00050)
* Pyrimidine ribonucleotide biosynthesis, UMP => UDP/UTP,CDP/CTP (M00052)
* Deoxyribonucleotide biosynthesis, ADP/GDP/CDP/UDP => dATP/dGTP/dCTP/dUTP (M00053)
* Pyrimidine deoxyribonucleotide biosynthesis, UDP => dTTP (M00938)
